One subsystem of ML_bin_33_pep (JianfengLiu1/Biohydrogen_GEMs_iMeta), a genome-scale metabolic model of an organism or community that the file does not name: 12 reactions and 9 genes.
The model file names no subsystems; reactions are grouped by the subsystem or pathway that their identifiers have in BiGG, VMH, KEGG or MetaCyc, so a group may be only a fragment of its pathway.

1. L-alanyl-gamma-L-glutamate peptidase, EC 3.4.13.18
   L-alanine-L-glutamate + H2O -> L-Alanine + L-Glutamate  (cytosol)
   Genes: ML_bin_33_GM000155 or ML_bin_33_GM001150
   Rhea 29335, 29336; MetaNetX MNXR101011

2. Murein D,D-endopeptidase (murein5px4p) (periplasm)
   H2O + Two disacharide linked murein units, pentapeptide crosslinked tetrapeptide (A2pm->D-ala) (middle of chain) -> Two linked disacharide pentapeptide and tetrapeptide murein units (uncrosslinked, middle of chain)  (periplasm)
   Genes: ML_bin_33_GM000372 or ML_bin_33_GM000460
   MetaNetX MNXR101436

3. Murein D,D-endopeptidase (murein4px4px4p) (periplasm)
   H2O + Three disacharide linked murein units (tetrapeptide crosslinked tetrapeptide (A2pm->D-ala) & tetrapeptide corsslinked tetrapeptide (A2pm->D-ala)) (middle of chain) -> Three disacharide linked murein units (tetrapeptide crosslinked tetrapeptide (A2pm->D-ala), one uncrosslinked tetrapaptide) (middle of chain)  (periplasm)
   Genes: ML_bin_33_GM000372 or ML_bin_33_GM000460
   MetaNetX MNXR143211

4. Murein lytic transglycosylase (murein4px4p4p) (periplasm)
   Three disacharide linked murein units (tetrapeptide crosslinked tetrapeptide (A2pm->D-ala), one uncrosslinked tetrapaptide) (middle of chain) -> N-Acetyl-D-glucosamine(anhydrous)N-Acetylmuramyl-tetrapeptide + Two disacharide linked murein units, tetrapeptide corsslinked tetrapeptide (A2pm->D-ala) (middle of chain)  (periplasm)
   Genes: ML_bin_33_GM000828 or ML_bin_33_GM001017
   MetaNetX MNXR143248

5. N-Acetyl-D-glucosamine(anhydrous)N-Acetylmuramyl-tetrapeptide amidase (periplasm)
   N-Acetyl-D-glucosamine(anhydrous)N-Acetylmuramyl-tetrapeptide + H2O -> L-alanine-D-glutamate-meso-2,6-diaminoheptanedioate-D-alanine + N-Acetyl-D-glucosamine(anhydrous)N-Acetylmuramic acid  (periplasm)
   Genes: ML_bin_33_GM000966
   MetaNetX MNXR95546

6. Tetrapeptide (LalaDgluMdapDala) transport via ABC system (periplasm)
   L-alanine-D-glutamate-meso-2,6-diaminoheptanedioate-D-alanine [periplasm] + ATP [cytosol] + H2O [cytosol] -> L-alanine-D-glutamate-meso-2,6-diaminoheptanedioate-D-alanine [cytosol] + ADP [cytosol] + H+ [cytosol] + Phosphate [cytosol]
   MetaNetX MNXR95050

7. Tetrapeptide L,D-carboxypeptidase
   L-alanine-D-glutamate-meso-2,6-diaminoheptanedioate-D-alanine + H2O -> L-alanine-D-glutamate-meso-2,6-diaminoheptanedioate + D-Alanine  (cytosol)
   Genes: ML_bin_33_GM001892
   MetaNetX MNXR95049

8. UDP-N-acetylmuramate:L-alanyl-gamma-D-glutamyl-meso-diaminopimelate ligase
   L-alanine-D-glutamate-meso-2,6-diaminoheptanedioate + ATP + UDP-N-acetylmuramate -> ADP + H+ + Phosphate + UDP-N-acetylmuramoyl-L-alanyl-D-gamma-glutamyl-meso-2,6-diaminopimelate  (cytosol)
   Genes: ML_bin_33_GM000472
   MetaNetX MNXR143440

9. UDP-N-acetylmuramate:L-alanyl-gamma-D-glutamyl-meso-diaminopimelate-D-alanine ligase
   L-alanine-D-glutamate-meso-2,6-diaminoheptanedioate-D-alanine + ATP + UDP-N-acetylmuramate -> ADP + H+ + Phosphate + UDP-N-acetylmuramoyl-L-alanyl-D-gamma-glutamyl-meso-2,6-diaminopimelate-D-alanine  (cytosol)
   Genes: ML_bin_33_GM000472
   MetaNetX MNXR143441

10. UDP-N-acetylmuramoyl-L-alanyl-D-gamma-glutamyl-meso-2,6-diaminopimelate-D-alanine L,D-carboxypeptidase
   H2O + UDP-N-acetylmuramoyl-L-alanyl-D-gamma-glutamyl-meso-2,6-diaminopimelate-D-alanine -> D-Alanine + UDP-N-acetylmuramoyl-L-alanyl-D-gamma-glutamyl-meso-2,6-diaminopimelate  (cytosol)
   Genes: ML_bin_33_GM001892
   MetaNetX MNXR105116

11. Murein D,D-endopeptidase (murein4px4p) (periplasm)
   H2O + Two disacharide linked murein units, tetrapeptide corsslinked tetrapeptide (A2pm->D-ala) (middle of chain) -> Two linked disacharide tetrapeptide murein units (uncrosslinked, middle of chain)  (periplasm)
   Genes: ML_bin_33_GM000372 or ML_bin_33_GM000460
   MetaNetX MNXR143210

12. Murein lytic transglycosylase (murein4p4p) (periplasm)
   Two linked disacharide tetrapeptide murein units (uncrosslinked, middle of chain) -> 2 N-Acetyl-D-glucosamine(anhydrous)N-Acetylmuramyl-tetrapeptide  (periplasm)
   Genes: ML_bin_33_GM000828 or ML_bin_33_GM001017
   MetaNetX MNXR143245

Genes: ML_bin_33_GM001892, ML_bin_33_GM000966, ML_bin_33_GM000155, ML_bin_33_GM001150, ML_bin_33_GM000372, ML_bin_33_GM000460, ML_bin_33_GM000828, ML_bin_33_GM001017, ML_bin_33_GM000472

Subsystem: Murein Recycling